Beta-alanine metabolism in Saccharomyces cerevisiae S288C
Subsystem of Model Exported from COBRA Toolbox (hongzhonglu/yeast_GEM_multi_omics_analysis), a genome-scale metabolic model of Saccharomyces cerevisiae S288C. It holds 4 reactions and 3 genes.

1. aldehyde dehydrogenase (3-aminopropanal, NAD) (r_0172)
   3-aminopropanal + H2O + NAD => beta-alanine + 2 H+ + NADH  (cytoplasm)
   Genes: HFD1 or ALD3 or ALD2

2. beta-alanine:2-oxoglutarate aminotransferase (r_4572)
   2-oxoglutarate + beta-alanine <=> L-glutamate + 3-oxopropanoate  (cytoplasm)
   Note: metabolites observed in metabolomics data (PR #156)

3. 3-Oxopropanoate:NAD+ oxidoreductase (decarboxylating, CoA-acetylating) (r_4573)
   coenzyme A + NAD + 3-oxopropanoate => acetyl-CoA + carbon dioxide + NADH  (cytoplasm)
   Note: metabolites observed in metabolomics data (PR #156)

4. 3-Oxopropanoate:NADP+ oxidoreductase (decarboxylating, CoA-acetylating) (r_4574)
   coenzyme A + NADP(+) + 3-oxopropanoate => acetyl-CoA + carbon dioxide + NADPH  (cytoplasm)
   Note: metabolites observed in metabolomics data (PR #156)

Genes: HFD1, ALD3, ALD2